One subsystem of MEint2297 (joshamilton/Hamilton_acI_2017), a genome-scale metabolic model of an organism or community that the file does not name: 6 reactions and 7 genes.
The model file names no subsystems; reactions are grouped by the subsystem or pathway that their identifiers have in BiGG, VMH, KEGG or MetaCyc, so a group may be only a fragment of its pathway.

reaction | equation | compartment | EC | gene rule | PMID
Undecaprenyl-diphosphate phosphohydrolase | Bactoprenyl diphosphate => Undecaprenylphosphate | cytosol | 3.6.1.27 | MEint2297_CDS_1808 | -
UDPMurAc(oyl-L-Ala-D-gamma-Glu-L-Lys-D-Ala-D-Ala):undecaprenyl- | Undecaprenylphosphate + UDP-N-acetylmuramoyl-L-alanyl-D-glutamyl-6-carboxy-L-lysyl-D-alanyl- D-alanine <=> UMP + Undecaprenyl-diphospho-N-acetylmuramoyl-L-alanyl-D-glutamyl-meso-2-6-diaminopimeloyl-D-alanyl-D-alanine | cytosol | 2.7.8.13 | MEint2297_CDS_2653 or MEint2297_CDS_1823 | -
UDPMurAc(oyl-L-Ala-D-gamma-Glu-L-Lys-D-Ala-D-Ala):undecaprenyl- | Undecaprenylphosphate + UDPMurAc(oyl-L-Ala-D-gamma-Glu-L-Lys-D-Ala-D-Ala) <=> UMP + MurAc(oyl-L-Ala-D-gamma-Glu-L-Lys-D-Ala-D-Ala)-diphospho- undecaprenol | cytosol | 2.7.8.13 | MEint2297_CDS_2653 or MEint2297_CDS_1823 | -
UDP-N-acetylglucosamine-N-acetylmuramyl-(pentapeptide)pyrophosphoryl-undecaprenol N-acetylglucosamine transferase | UDP-N-acetylglucosamine + MurAc(oyl-L-Ala-D-gamma-Glu-L-Lys-D-Ala-D-Ala)-diphospho- undecaprenol <=> UDP + Undecaprenyl-diphospho-N-acetylmuramoyl-(N-acetylglucosamine)-L-alanyl-gamma-D-glutamyl-L-lysyl-D-alanyl-D-alanine | cytosol | 2.4.1.227 | MEint2297_CDS_2650 or MEint2297_CDS_1826 | -
Undecaprenyl-diphospho-N-acetylmuramoyl-(N-acetylglucosamine)- | Undecaprenyl-diphospho-N-acetylmuramoyl-(N-acetylglucosamine)-L-alanyl-gamma-D-glutamyl-L-lysyl-D-alanyl-D-alanine => Undecaprenyl-diphospho-N-acetylmuramoyl-(N-acetylglucosamine)-L-alanyl-D-isoglutaminyl-L-lysyl-D-alanyl-D-alanine | cytosol | 6.3.5.- | MEint2297_CDS_1948 or MEint2297_CDS_1101 | -
UDP-N-acetylglucosamine-N-acetylmuramyl-(pentapeptide)pyrophosphoryl-undecaprenol N-acetylglucosamine transferase | UDP-N-acetylglucosamine + Undecaprenyl-diphospho-N-acetylmuramoyl-L-alanyl-D-glutamyl-meso-2-6-diaminopimeloyl-D-alanyl-D-alanine <=> UDP + Undecaprenyl-diphospho-N-acetylmuramoyl--N-acetylglucosamine-L-ala-D-glu-meso-2-6-diaminopimeloyl-D-ala-D-ala | cytosol | 2.4.1.227 | MEint2297_CDS_2650 or MEint2297_CDS_1826 | -

Subsystem: Peptidoglycan biosynthesis